One subsystem of Lactobacillus rhamnosus strain Lrh27 (Tjmoutinho/Lactobacillus), a genome-scale metabolic model of Lacticaseibacillus rhamnosus: 5 reactions and 6 genes.
The model file names no subsystems; reactions are grouped by the subsystem or pathway that their identifiers have in BiGG, VMH, KEGG or MetaCyc, so a group may be only a fragment of its pathway.

- H2O + Cys-Gly <-> Glycine + L-Cysteine in the cytosol. L-cysteinylglycine dipeptidase (EC 3.4.11.1, 3.4.11.2, 3.4.11.23), encoded by 47715_._159_._peg_._90 or (47715_._159_._peg_._1169 or 47715_._159_._peg_._824).
- ATP + L-Glutamate + L-Cysteine -> ADP + Phosphate + H+ + gamma-Glutamylcysteine in the cytosol. L-Glutamate:L-cysteine gamma-ligase (ADP-forming) (EC 6.3.2.2), encoded by 47715_._159_._peg_._2286.
- L-Glutamate + Cys-Gly -> H2O + GSH in the cytosol. glutathione gamma-glutamylaminopeptidase (EC 2.3.2.2, 3.4.19.13), no gene assigned.
- H2O2 + 2 GSH -> 2 H2O + Oxidized glutathione in the cytosol. Glutathione:hydrogen-peroxide oxidoreductase (EC 1.11.1.9), encoded by 47715_._159_._peg_._2470 or 47715_._159_._peg_._2470.
- 2 GSH + H2S2O3 <-> H+ + Sulfite + Oxidized glutathione + H2S in the cytosol. Thiosulfate:thiol sulfurtransferase (EC 2.8.1.3), encoded by 47715_._159_._peg_._403.

Subsystem: Glutathione metabolism